One subsystem of KBase model GCF_000015565.1, a genome-scale metabolic model of Verminephrobacter eiseniae EF01-2: 50 reactions and 107 genes.
The model file names no subsystems; reactions are grouped by the subsystem or pathway that their identifiers have in BiGG, VMH, KEGG or MetaCyc, so a group may be only a fragment of its pathway.

1. Transport of dicarboxylates, extracellular, EC 2.A.56.-.-
   H+ [extracellular space] + Fumarate [extracellular space] <-> H+ [cytosol] + Fumarate [cytosol]
   Genes: VEIS_RS10675 and VEIS_RS23340

2. Transport of succinate, extracellular, EC 2.A.56.-.-
   Succinate [extracellular space] + H+ [extracellular space] <-> Succinate [cytosol] + H+ [cytosol]
   Genes: VEIS_RS10675 and VEIS_RS23340

3. Lead (Pb+2) ABC transporter
   H2O [cytosol] + ATP [cytosol] + Pb [cytosol] -> ADP [cytosol] + Phosphate [cytosol] + H+ [cytosol] + Pb [extracellular space]
   Genes: VEIS_RS05215

4. oligopeptide-transporting ATPase, EC 3.6.3.23, 3.A.1.5.-
   H2O [cytosol] + ATP [cytosol] + L-alanylglycine [extracellular space] -> ADP [cytosol] + Phosphate [cytosol] + H+ [cytosol] + L-alanylglycine [cytosol]
   Genes: (VEIS_RS18605 and VEIS_RS22910 and VEIS_RS10930 and VEIS_RS00585 and VEIS_RS09105 and VEIS_RS20775 and VEIS_RS24075 and VEIS_RS04605 and VEIS_RS16175 and VEIS_RS10085) or (VEIS_RS03665 and VEIS_RS18450 and VEIS_RS20765 and VEIS_RS20575) or (VEIS_RS10080 and VEIS_RS09640 and VEIS_RS15575 and VEIS_RS06340 and VEIS_RS04610 and VEIS_RS16620 and VEIS_RS16170 and VEIS_RS18615 and VEIS_RS10925 and VEIS_RS00590 and VEIS_RS02070 and VEIS_RS09110) or (VEIS_RS22930 and VEIS_RS16630 and VEIS_RS22890 and VEIS_RS21745 and VEIS_RS10100 and VEIS_RS04625 and VEIS_RS10920 and VEIS_RS19955 and VEIS_RS24085 and VEIS_RS15560) or (VEIS_RS03655 and VEIS_RS03670 and VEIS_RS20755 and VEIS_RS03995 and VEIS_RS03675 and VEIS_RS00580 and VEIS_RS09625)

5. Dipeptide transport via ABC system (ala-thr), EC 3.A.1.5.-
   H2O [cytosol] + ATP [cytosol] + ala-L-Thr-L [extracellular space] -> ADP [cytosol] + Phosphate [cytosol] + H+ [cytosol] + ala-L-Thr-L [cytosol]
   Genes: (VEIS_RS18605 and VEIS_RS22910 and VEIS_RS10930 and VEIS_RS00585 and VEIS_RS09105 and VEIS_RS20775 and VEIS_RS24075 and VEIS_RS04605 and VEIS_RS16175 and VEIS_RS10085) or (VEIS_RS03665 and VEIS_RS18450 and VEIS_RS20765 and VEIS_RS20575) or (VEIS_RS10080 and VEIS_RS09640 and VEIS_RS15575 and VEIS_RS06340 and VEIS_RS04610 and VEIS_RS16620 and VEIS_RS16170 and VEIS_RS18615 and VEIS_RS10925 and VEIS_RS00590 and VEIS_RS02070 and VEIS_RS09110) or (VEIS_RS22930 and VEIS_RS16630 and VEIS_RS22890 and VEIS_RS21745 and VEIS_RS10920 and VEIS_RS04625 and VEIS_RS10100 and VEIS_RS19955 and VEIS_RS24085 and VEIS_RS15560) or (VEIS_RS03655 and VEIS_RS03670 and VEIS_RS20755 and VEIS_RS03995 and VEIS_RS03675 and VEIS_RS00580 and VEIS_RS09625)

6. Dipeptide transport via ABC system (ala-glu), EC 3.A.1.5.-
   H2O [cytosol] + ATP [cytosol] + ala-L-glu-L [extracellular space] -> ADP [cytosol] + Phosphate [cytosol] + H+ [cytosol] + ala-L-glu-L [cytosol]
   Genes: (VEIS_RS18605 and VEIS_RS22910 and VEIS_RS10930 and VEIS_RS00585 and VEIS_RS09105 and VEIS_RS20775 and VEIS_RS24075 and VEIS_RS04605 and VEIS_RS16175 and VEIS_RS10085) or (VEIS_RS03665 and VEIS_RS18450 and VEIS_RS20765 and VEIS_RS20575) or (VEIS_RS10080 and VEIS_RS09640 and VEIS_RS15575 and VEIS_RS06340 and VEIS_RS04610 and VEIS_RS16620 and VEIS_RS16170 and VEIS_RS18615 and VEIS_RS10925 and VEIS_RS00590 and VEIS_RS02070 and VEIS_RS09110) or (VEIS_RS22930 and VEIS_RS16630 and VEIS_RS21745 and VEIS_RS22890 and VEIS_RS10920 and VEIS_RS04625 and VEIS_RS10100 and VEIS_RS19955 and VEIS_RS24085 and VEIS_RS15560) or (VEIS_RS03655 and VEIS_RS03670 and VEIS_RS03675 and VEIS_RS20755 and VEIS_RS03995 and VEIS_RS00580 and VEIS_RS09625)

7. salicin transport via PEP:Pyr PTS
   Phosphoenolpyruvate [cytosol] + Salicin [extracellular space] <-> Pyruvate [cytosol] + Salicin-6P [cytosol]
   Genes: ptsP [VEIS_RS10850] and ptsP [VEIS_RS06260]

8. glycerol-3-phosphate transport in via proton symport
   H+ [extracellular space] + Glycerol-3-phosphate [extracellular space] <-> H+ [cytosol] + Glycerol-3-phosphate [cytosol]
   Genes: VEIS_RS10470

9. oligopeptide-transporting ATPase, EC 3.6.3.23, 3.A.1.5.-
   H2O [cytosol] + ATP [cytosol] + Cys-Gly [extracellular space] -> ADP [cytosol] + Phosphate [cytosol] + H+ [cytosol] + Cys-Gly [cytosol]
   Genes: (VEIS_RS22910 and VEIS_RS10085 and VEIS_RS10930 and VEIS_RS00585 and VEIS_RS09105 and VEIS_RS20775 and VEIS_RS24075 and VEIS_RS04605 and VEIS_RS16175 and VEIS_RS18605) or (VEIS_RS03665 and VEIS_RS18450 and VEIS_RS20765 and VEIS_RS20575) or (VEIS_RS10080 and VEIS_RS09640 and VEIS_RS15575 and VEIS_RS06340 and VEIS_RS04610 and VEIS_RS16620 and VEIS_RS16170 and VEIS_RS18615 and VEIS_RS10925 and VEIS_RS00590 and VEIS_RS02070 and VEIS_RS09110) or (VEIS_RS22930 and VEIS_RS16630 and VEIS_RS22890 and VEIS_RS21745 and VEIS_RS10100 and VEIS_RS04625 and VEIS_RS10920 and VEIS_RS19955 and VEIS_RS24085 and VEIS_RS15560) or (VEIS_RS03655 and VEIS_RS03670 and VEIS_RS03675 and VEIS_RS20755 and VEIS_RS03995 and VEIS_RS00580 and VEIS_RS09625)

10. Ammonia transport via diffusion
   NH3 [extracellular space] <-> NH3 [cytosol]
   Genes: VEIS_RS16100

11. hexanesulfonate transport via ABC system
   H2O [cytosol] + ATP [cytosol] + hexanesulfonate [extracellular space] -> ADP [cytosol] + Phosphate [cytosol] + H+ [cytosol] + hexanesulfonate [cytosol]
   Genes: VEIS_RS04080 and VEIS_RS01915 and VEIS_RS01910 and VEIS_RS03755

12. oligopeptide-transporting ATPase, EC 3.6.3.23, 3.A.1.5.-
   H2O [cytosol] + ATP [cytosol] + Gly-Met [extracellular space] -> ADP [cytosol] + Phosphate [cytosol] + H+ [cytosol] + Gly-Met [cytosol]
   Genes: (VEIS_RS18605 and VEIS_RS22910 and VEIS_RS10930 and VEIS_RS00585 and VEIS_RS09105 and VEIS_RS20775 and VEIS_RS24075 and VEIS_RS04605 and VEIS_RS16175 and VEIS_RS10085) or (VEIS_RS03665 and VEIS_RS18450 and VEIS_RS20765 and VEIS_RS20575) or (VEIS_RS10080 and VEIS_RS09640 and VEIS_RS15575 and VEIS_RS06340 and VEIS_RS04610 and VEIS_RS16620 and VEIS_RS16170 and VEIS_RS18615 and VEIS_RS10925 and VEIS_RS00590 and VEIS_RS02070 and VEIS_RS09110) or (VEIS_RS22930 and VEIS_RS16630 and VEIS_RS21745 and VEIS_RS22890 and VEIS_RS10100 and VEIS_RS04625 and VEIS_RS10920 and VEIS_RS19955 and VEIS_RS24085 and VEIS_RS15560) or (VEIS_RS03655 and VEIS_RS03670 and VEIS_RS03675 and VEIS_RS03995 and VEIS_RS09625 and VEIS_RS00580 and VEIS_RS20755)

13. cytochrome oxidase bo3 (ubiquinol-8: 2.5 protons)
   0.5 O2 [cytosol] + 2.5 H+ [cytosol] + Ubiquinol-8 [cytosol] -> H2O [cytosol] + 2.5 H+ [extracellular space] + Ubiquinone-8 [cytosol]
   Genes: (sdhC [VEIS_RS21050] and sdhC [VEIS_RS12265]) or (petA [VEIS_RS19050] and VEIS_RS19045)

14. oligopeptide-transporting ATPase, EC 3.6.3.23, 3.A.1.5.-
   H2O [cytosol] + ATP [cytosol] + ala-L-asp-L [extracellular space] -> ADP [cytosol] + Phosphate [cytosol] + H+ [cytosol] + ala-L-asp-L [cytosol]
   Genes: (VEIS_RS22910 and VEIS_RS10085 and VEIS_RS10930 and VEIS_RS00585 and VEIS_RS09105 and VEIS_RS20775 and VEIS_RS24075 and VEIS_RS04605 and VEIS_RS16175 and VEIS_RS18605) or (VEIS_RS03665 and VEIS_RS18450 and VEIS_RS20765 and VEIS_RS20575) or (VEIS_RS10080 and VEIS_RS09640 and VEIS_RS15575 and VEIS_RS06340 and VEIS_RS04610 and VEIS_RS16620 and VEIS_RS16170 and VEIS_RS18615 and VEIS_RS10925 and VEIS_RS00590 and VEIS_RS02070 and VEIS_RS09110) or (VEIS_RS22930 and VEIS_RS16630 and VEIS_RS21745 and VEIS_RS22890 and VEIS_RS10920 and VEIS_RS04625 and VEIS_RS10100 and VEIS_RS19955 and VEIS_RS24085 and VEIS_RS15560) or (VEIS_RS03655 and VEIS_RS03670 and VEIS_RS03675 and VEIS_RS20755 and VEIS_RS03995 and VEIS_RS00580 and VEIS_RS09625)

15. Gly-Phe ABC transporters, EC 3.A.1.5.-
   H2O [cytosol] + ATP [cytosol] + Gly-Phe [extracellular space] -> ADP [cytosol] + Phosphate [cytosol] + H+ [cytosol] + Gly-Phe [cytosol]
   Genes: (VEIS_RS18605 and VEIS_RS22910 and VEIS_RS10930 and VEIS_RS00585 and VEIS_RS09105 and VEIS_RS20775 and VEIS_RS24075 and VEIS_RS04605 and VEIS_RS16175 and VEIS_RS10085) or (VEIS_RS03665 and VEIS_RS18450 and VEIS_RS20765 and VEIS_RS20575) or (VEIS_RS10080 and VEIS_RS09640 and VEIS_RS15575 and VEIS_RS06340 and VEIS_RS04610 and VEIS_RS16620 and VEIS_RS16170 and VEIS_RS18615 and VEIS_RS10925 and VEIS_RS00590 and VEIS_RS02070 and VEIS_RS09110) or (VEIS_RS22930 and VEIS_RS16630 and VEIS_RS21745 and VEIS_RS22890 and VEIS_RS10100 and VEIS_RS04625 and VEIS_RS10920 and VEIS_RS19955 and VEIS_RS24085 and VEIS_RS15560) or (VEIS_RS03655 and VEIS_RS03670 and VEIS_RS20755 and VEIS_RS03995 and VEIS_RS03675 and VEIS_RS00580 and VEIS_RS09625)

16. Gly-Cys ABC transporters, EC 3.A.1.5.-
   H2O [cytosol] + ATP [cytosol] + Gly-Cys [extracellular space] -> ADP [cytosol] + Phosphate [cytosol] + H+ [cytosol] + Gly-Cys [cytosol]
   Genes: (VEIS_RS18605 and VEIS_RS22910 and VEIS_RS10930 and VEIS_RS00585 and VEIS_RS09105 and VEIS_RS20775 and VEIS_RS24075 and VEIS_RS04605 and VEIS_RS16175 and VEIS_RS10085) or (VEIS_RS03665 and VEIS_RS18450 and VEIS_RS20765 and VEIS_RS20575) or (VEIS_RS10080 and VEIS_RS09640 and VEIS_RS15575 and VEIS_RS06340 and VEIS_RS04610 and VEIS_RS16620 and VEIS_RS16170 and VEIS_RS18615 and VEIS_RS10925 and VEIS_RS00590 and VEIS_RS02070 and VEIS_RS09110) or (VEIS_RS22930 and VEIS_RS16630 and VEIS_RS22890 and VEIS_RS21745 and VEIS_RS10920 and VEIS_RS04625 and VEIS_RS10100 and VEIS_RS19955 and VEIS_RS24085 and VEIS_RS15560) or (VEIS_RS03655 and VEIS_RS03670 and VEIS_RS03675 and VEIS_RS20755 and VEIS_RS03995 and VEIS_RS00580 and VEIS_RS09625)

17. oligopeptide-transporting ATPase, EC 3.6.3.23, 3.A.1.5.-
   H2O [cytosol] + ATP [cytosol] + Gly-Gln [extracellular space] -> ADP [cytosol] + Phosphate [cytosol] + H+ [cytosol] + Gly-Gln [cytosol]
   Genes: (VEIS_RS22910 and VEIS_RS10930 and VEIS_RS10085 and VEIS_RS00585 and VEIS_RS09105 and VEIS_RS20775 and VEIS_RS24075 and VEIS_RS04605 and VEIS_RS16175 and VEIS_RS18605) or (VEIS_RS03665 and VEIS_RS18450 and VEIS_RS20765 and VEIS_RS20575) or (VEIS_RS10080 and VEIS_RS09640 and VEIS_RS15575 and VEIS_RS06340 and VEIS_RS04610 and VEIS_RS16620 and VEIS_RS16170 and VEIS_RS18615 and VEIS_RS10925 and VEIS_RS00590 and VEIS_RS02070 and VEIS_RS09110) or (VEIS_RS22930 and VEIS_RS16630 and VEIS_RS22890 and VEIS_RS21745 and VEIS_RS10100 and VEIS_RS10920 and VEIS_RS04625 and VEIS_RS19955 and VEIS_RS24085 and VEIS_RS15560) or (VEIS_RS03655 and VEIS_RS03670 and VEIS_RS03675 and VEIS_RS03995 and VEIS_RS20755 and VEIS_RS00580 and VEIS_RS09625)

18. allantoin transport in via proton symport
   H+ [extracellular space] + Allantoin [extracellular space] <-> H+ [cytosol] + Allantoin [cytosol]
   Genes: VEIS_RS20095

19. iron (III) dicitrate transport via ABC system
   H2O [cytosol] + ATP [cytosol] + 2 Citrate [extracellular space] + fe3 [extracellular space] -> ADP [cytosol] + Phosphate [cytosol] + H+ [cytosol] + 2 Citrate [cytosol] + fe3 [cytosol]
   Genes: VEIS_RS23130 or (VEIS_RS14800 and VEIS_RS23135)

20. ATP phosphohydrolase (vitamin B12-importing), EC 3.6.3.33
   H2O [cytosol] + ATP [cytosol] + Vitamin B12r [extracellular space] -> ADP [cytosol] + Phosphate [cytosol] + H+ [cytosol] + Vitamin B12r [cytosol]
   Genes: VEIS_RS23125

21. cytosine transport in via proton symport
   H+ [extracellular space] + Cytosine [extracellular space] <-> H+ [cytosol] + Cytosine [cytosol]
   Genes: VEIS_RS20095

22. Thiamine transporter
   H+ [extracellular space] + Thiamin [extracellular space] <-> H+ [cytosol] + Thiamin [cytosol]
   Genes: VEIS_RS20095

23. monosaccharide-transporting ATPase, EC 3.6.3.17
   H2O [cytosol] + ATP [cytosol] + Thyminose [extracellular space] -> ADP [cytosol] + Phosphate [cytosol] + H+ [cytosol] + Thyminose [cytosol]
   Genes: VEIS_RS04105 and VEIS_RS07470 and VEIS_RS00285 and VEIS_RS07205 and VEIS_RS07195 and VEIS_RS10165 and VEIS_RS07475 and VEIS_RS17410 and VEIS_RS04340 and VEIS_RS13075 and VEIS_RS17415 and VEIS_RS13080 and VEIS_RS10410 and VEIS_RS15995 and VEIS_RS09920 and VEIS_RS05350 and VEIS_RS10420 and VEIS_RS09905 and VEIS_RS09910 and VEIS_RS10160 and VEIS_RS10005 and VEIS_RS10010 and VEIS_RS15915 and VEIS_RS16580 and VEIS_RS10415 and VEIS_RS17150 and VEIS_RS17140 and VEIS_RS13215 and VEIS_RS04330 and VEIS_RS09915 and VEIS_RS07465 and VEIS_RS17420 and VEIS_RS20910 and VEIS_RS04100 and VEIS_RS08180 and VEIS_RS04335 and VEIS_RS13210 and VEIS_RS15920

24. Gly-Try ABC transporters, EC 3.A.1.5.-
   H2O [cytosol] + ATP [cytosol] + Gly-Tyr [extracellular space] -> ADP [cytosol] + Phosphate [cytosol] + H+ [cytosol] + Gly-Tyr [cytosol]
   Genes: (VEIS_RS18605 and VEIS_RS22910 and VEIS_RS10930 and VEIS_RS00585 and VEIS_RS09105 and VEIS_RS20775 and VEIS_RS24075 and VEIS_RS04605 and VEIS_RS16175 and VEIS_RS10085) or (VEIS_RS03665 and VEIS_RS18450 and VEIS_RS20765 and VEIS_RS20575) or (VEIS_RS10080 and VEIS_RS09640 and VEIS_RS15575 and VEIS_RS06340 and VEIS_RS04610 and VEIS_RS16620 and VEIS_RS16170 and VEIS_RS18615 and VEIS_RS10925 and VEIS_RS00590 and VEIS_RS02070 and VEIS_RS09110) or (VEIS_RS22930 and VEIS_RS16630 and VEIS_RS22890 and VEIS_RS21745 and VEIS_RS10920 and VEIS_RS04625 and VEIS_RS10100 and VEIS_RS19955 and VEIS_RS24085 and VEIS_RS15560) or (VEIS_RS03655 and VEIS_RS03670 and VEIS_RS20755 and VEIS_RS03995 and VEIS_RS03675 and VEIS_RS00580 and VEIS_RS09625)

25. cobalt transport in/out via permease (no H+)
   Co2+ [cytosol] <-> Co2+ [extracellular space]
   Genes: VEIS_RS01930 and corA [VEIS_RS12430]

26. chlorideion transport out via diffusion
   Cl- [cytosol] <-> Cl- [extracellular space]
   Genes: VEIS_RS22400

27. oligopeptide-transporting ATPase, EC 3.6.3.23, 3.A.1.5.-
   H2O [cytosol] + ATP [cytosol] + Ala-Leu [extracellular space] -> ADP [cytosol] + Phosphate [cytosol] + H+ [cytosol] + Ala-Leu [cytosol]
   Genes: (VEIS_RS18605 and VEIS_RS22910 and VEIS_RS10930 and VEIS_RS00585 and VEIS_RS09105 and VEIS_RS20775 and VEIS_RS24075 and VEIS_RS04605 and VEIS_RS16175 and VEIS_RS10085) or (VEIS_RS03665 and VEIS_RS18450 and VEIS_RS20765 and VEIS_RS20575) or (VEIS_RS10080 and VEIS_RS09640 and VEIS_RS15575 and VEIS_RS06340 and VEIS_RS04610 and VEIS_RS16620 and VEIS_RS16170 and VEIS_RS18615 and VEIS_RS10925 and VEIS_RS00590 and VEIS_RS02070 and VEIS_RS09110) or (VEIS_RS22930 and VEIS_RS16630 and VEIS_RS22890 and VEIS_RS21745 and VEIS_RS10100 and VEIS_RS10920 and VEIS_RS04625 and VEIS_RS19955 and VEIS_RS24085 and VEIS_RS15560) or (VEIS_RS03655 and VEIS_RS03670 and VEIS_RS20755 and VEIS_RS03995 and VEIS_RS03675 and VEIS_RS00580 and VEIS_RS09625)

28. nitrate-transporting ATPase, EC 3.6.3.26, 7.3.2.e
   H2O [cytosol] + ATP [cytosol] + Nitrate [extracellular space] -> ADP [cytosol] + Phosphate [cytosol] + H+ [cytosol] + Nitrate [cytosol]
   Genes: VEIS_RS10400

29. cysteate transport via ABC system
   H2O [cytosol] + ATP [cytosol] + L-Cysteate [extracellular space] -> ADP [cytosol] + Phosphate [cytosol] + H+ [cytosol] + L-Cysteate [cytosol]
   Genes: VEIS_RS04080 and VEIS_RS01915 and VEIS_RS01910 and VEIS_RS03755

30. oligopeptide-transporting ATPase, EC 3.6.3.23
   H2O [cytosol] + ATP [cytosol] + gly-asp-L [extracellular space] -> ADP [cytosol] + Phosphate [cytosol] + H+ [cytosol] + gly-asp-L [cytosol]
   Genes: (VEIS_RS18605 and VEIS_RS22910 and VEIS_RS10930 and VEIS_RS00585 and VEIS_RS09105 and VEIS_RS20775 and VEIS_RS24075 and VEIS_RS04605 and VEIS_RS16175 and VEIS_RS10085) or (VEIS_RS03665 and VEIS_RS18450 and VEIS_RS20765 and VEIS_RS20575) or (VEIS_RS10080 and VEIS_RS09640 and VEIS_RS15575 and VEIS_RS06340 and VEIS_RS04610 and VEIS_RS16620 and VEIS_RS16170 and VEIS_RS18615 and VEIS_RS10925 and VEIS_RS00590 and VEIS_RS02070 and VEIS_RS09110) or (VEIS_RS22930 and VEIS_RS16630 and VEIS_RS22890 and VEIS_RS21745 and VEIS_RS10100 and VEIS_RS10920 and VEIS_RS04625 and VEIS_RS19955 and VEIS_RS24085 and VEIS_RS15560) or (VEIS_RS03655 and VEIS_RS03670 and VEIS_RS03675 and VEIS_RS20755 and VEIS_RS03995 and VEIS_RS00580 and VEIS_RS09625)

31. Fe(III)dicitrate-ABC transport, EC 3.6.3.34, 7.2.2.r
   H2O [cytosol] + ATP [cytosol] + Fe(III)dicitrate [extracellular space] -> ADP [cytosol] + Phosphate [cytosol] + H+ [cytosol] + Fe(III)dicitrate [cytosol]
   Genes: VEIS_RS23130

32. MOPS transport via ABC system
   H2O [cytosol] + ATP [cytosol] + MOPS [extracellular space] -> ADP [cytosol] + Phosphate [cytosol] + H+ [cytosol] + MOPS [cytosol]
   Genes: VEIS_RS04080 and VEIS_RS01915 and VEIS_RS01910 and VEIS_RS03755

33. Dipeptide transport via ABC system (gly-pro-L), EC 3.A.1.5.-
   H2O [cytosol] + ATP [cytosol] + gly-pro-L [extracellular space] -> ADP [cytosol] + Phosphate [cytosol] + H+ [cytosol] + gly-pro-L [cytosol]
   Genes: (VEIS_RS18605 and VEIS_RS22910 and VEIS_RS10930 and VEIS_RS00585 and VEIS_RS09105 and VEIS_RS20775 and VEIS_RS24075 and VEIS_RS04605 and VEIS_RS16175 and VEIS_RS10085) or (VEIS_RS03665 and VEIS_RS18450 and VEIS_RS20765 and VEIS_RS20575) or (VEIS_RS10080 and VEIS_RS09640 and VEIS_RS15575 and VEIS_RS06340 and VEIS_RS04610 and VEIS_RS16620 and VEIS_RS16170 and VEIS_RS18615 and VEIS_RS10925 and VEIS_RS00590 and VEIS_RS02070 and VEIS_RS09110) or (VEIS_RS22930 and VEIS_RS16630 and VEIS_RS22890 and VEIS_RS21745 and VEIS_RS10920 and VEIS_RS10100 and VEIS_RS04625 and VEIS_RS19955 and VEIS_RS24085 and VEIS_RS15560) or (VEIS_RS03655 and VEIS_RS03670 and VEIS_RS03675 and VEIS_RS03995 and VEIS_RS09625 and VEIS_RS00580 and VEIS_RS20755)

34. cytochrome-c oxidase (H+/e- = 2), EC 1.9.3.1
   0.5 O2 [cytosol] + 6 H+ [cytosol] + 2 Cytochrome c2+ [cytosol] <-> H2O [cytosol] + 4 H+ [extracellular space] + 2 Cytochrome c3+ [cytosol]
   Genes: ctaD [VEIS_RS06725] and coxB [VEIS_RS06720] and VEIS_RS06740

35. D-ribose transport out via ABC system, EC 3.A.1.2.-
   H2O [cytosol] + ATP [cytosol] + D-Ribose [cytosol] -> ADP [cytosol] + Phosphate [cytosol] + H+ [cytosol] + D-Ribose [extracellular space]
   Genes: VEIS_RS04105 and VEIS_RS07470 and VEIS_RS00285 and VEIS_RS07205 and VEIS_RS07195 and VEIS_RS10165 and VEIS_RS07475 and VEIS_RS17410 and VEIS_RS04340 and VEIS_RS13075 and VEIS_RS13210 and VEIS_RS17415 and VEIS_RS13080 and VEIS_RS10410 and VEIS_RS15995 and VEIS_RS09920 and VEIS_RS05350 and VEIS_RS10420 and VEIS_RS09905 and VEIS_RS09910 and VEIS_RS10005 and VEIS_RS10160 and VEIS_RS10010 and VEIS_RS15915 and VEIS_RS16580 and VEIS_RS10415 and VEIS_RS17140 and VEIS_RS17150 and VEIS_RS13215 and VEIS_RS04330 and VEIS_RS09915 and VEIS_RS07465 and VEIS_RS04100 and VEIS_RS20910 and VEIS_RS08180 and VEIS_RS04335 and VEIS_RS17420 and VEIS_RS15920

36. Gly-Leu ABC transporters, EC 3.A.1.5.-
   H2O [cytosol] + ATP [cytosol] + Gly-Leu [extracellular space] -> ADP [cytosol] + Phosphate [cytosol] + H+ [cytosol] + Gly-Leu [cytosol]
   Genes: (VEIS_RS18605 and VEIS_RS22910 and VEIS_RS10930 and VEIS_RS00585 and VEIS_RS09105 and VEIS_RS20775 and VEIS_RS24075 and VEIS_RS04605 and VEIS_RS16175 and VEIS_RS10085) or (VEIS_RS03665 and VEIS_RS18450 and VEIS_RS20765 and VEIS_RS20575) or (VEIS_RS10080 and VEIS_RS09640 and VEIS_RS15575 and VEIS_RS06340 and VEIS_RS04610 and VEIS_RS16620 and VEIS_RS16170 and VEIS_RS18615 and VEIS_RS10925 and VEIS_RS00590 and VEIS_RS02070 and VEIS_RS09110) or (VEIS_RS22930 and VEIS_RS16630 and VEIS_RS21745 and VEIS_RS22890 and VEIS_RS10100 and VEIS_RS10920 and VEIS_RS04625 and VEIS_RS19955 and VEIS_RS24085 and VEIS_RS15560) or (VEIS_RS03655 and VEIS_RS03670 and VEIS_RS20755 and VEIS_RS03995 and VEIS_RS03675 and VEIS_RS00580 and VEIS_RS09625)

37. O2 transport via diffusion
   O2 [extracellular space] <-> O2 [cytosol]

38. Vitamin ABC transport
   H2O [cytosol] + ATP [cytosol] + Vitamin B12 [extracellular space] -> ADP [cytosol] + Phosphate [cytosol] + H+ [cytosol] + Vitamin B12 [cytosol]
   Genes: VEIS_RS23125

39. Dipeptide transport via ABC system (gly-glu)
   H2O [cytosol] + ATP [cytosol] + gly-glu-L [extracellular space] -> ADP [cytosol] + Phosphate [cytosol] + H+ [cytosol] + gly-glu-L [cytosol]
   Genes: (VEIS_RS22910 and VEIS_RS10930 and VEIS_RS10085 and VEIS_RS00585 and VEIS_RS09105 and VEIS_RS20775 and VEIS_RS24075 and VEIS_RS04605 and VEIS_RS16175 and VEIS_RS18605) or (VEIS_RS03665 and VEIS_RS18450 and VEIS_RS20765 and VEIS_RS20575) or (VEIS_RS10080 and VEIS_RS09640 and VEIS_RS15575 and VEIS_RS06340 and VEIS_RS04610 and VEIS_RS16620 and VEIS_RS16170 and VEIS_RS18615 and VEIS_RS10925 and VEIS_RS00590 and VEIS_RS02070 and VEIS_RS09110) or (VEIS_RS22930 and VEIS_RS16630 and VEIS_RS22890 and VEIS_RS21745 and VEIS_RS10100 and VEIS_RS10920 and VEIS_RS04625 and VEIS_RS19955 and VEIS_RS24085 and VEIS_RS15560) or (VEIS_RS03655 and VEIS_RS03670 and VEIS_RS20755 and VEIS_RS03675 and VEIS_RS03995 and VEIS_RS00580 and VEIS_RS09625)

40. oligopeptide-transporting ATPase, EC 3.6.3.23, 3.A.1.5.-
   H2O [cytosol] + ATP [cytosol] + Ala-Gln [extracellular space] -> ADP [cytosol] + Phosphate [cytosol] + H+ [cytosol] + Ala-Gln [cytosol]
   Genes: (VEIS_RS18605 and VEIS_RS22910 and VEIS_RS10930 and VEIS_RS00585 and VEIS_RS09105 and VEIS_RS20775 and VEIS_RS24075 and VEIS_RS04605 and VEIS_RS16175 and VEIS_RS10085) or (VEIS_RS03665 and VEIS_RS18450 and VEIS_RS20765 and VEIS_RS20575) or (VEIS_RS10080 and VEIS_RS09640 and VEIS_RS15575 and VEIS_RS06340 and VEIS_RS04610 and VEIS_RS16620 and VEIS_RS16170 and VEIS_RS18615 and VEIS_RS10925 and VEIS_RS00590 and VEIS_RS02070 and VEIS_RS09110) or (VEIS_RS22930 and VEIS_RS16630 and VEIS_RS22890 and VEIS_RS21745 and VEIS_RS10920 and VEIS_RS04625 and VEIS_RS10100 and VEIS_RS19955 and VEIS_RS24085 and VEIS_RS15560) or (VEIS_RS03655 and VEIS_RS03670 and VEIS_RS03675 and VEIS_RS03995 and VEIS_RS09625 and VEIS_RS00580 and VEIS_RS20755)

41. Uracil permease, EC 2.A.40.-.-
   H+ [extracellular space] + Uracil [extracellular space] <-> H+ [cytosol] + Uracil [cytosol]
   Genes: VEIS_RS20095

42. Dipeptide transport via ABC system (met-ala), EC 3.A.1.5.-
   H2O [cytosol] + ATP [cytosol] + met-L-ala-L [extracellular space] -> ADP [cytosol] + Phosphate [cytosol] + H+ [cytosol] + met-L-ala-L [cytosol]
   Genes: (VEIS_RS18605 and VEIS_RS22910 and VEIS_RS10930 and VEIS_RS00585 and VEIS_RS09105 and VEIS_RS20775 and VEIS_RS24075 and VEIS_RS04605 and VEIS_RS16175 and VEIS_RS10085) or (VEIS_RS03665 and VEIS_RS18450 and VEIS_RS20765 and VEIS_RS20575) or (VEIS_RS10080 and VEIS_RS09640 and VEIS_RS15575 and VEIS_RS06340 and VEIS_RS04610 and VEIS_RS16620 and VEIS_RS16170 and VEIS_RS18615 and VEIS_RS10925 and VEIS_RS00590 and VEIS_RS02070 and VEIS_RS09110) or (VEIS_RS22930 and VEIS_RS16630 and VEIS_RS22890 and VEIS_RS21745 and VEIS_RS10100 and VEIS_RS10920 and VEIS_RS04625 and VEIS_RS19955 and VEIS_RS24085 and VEIS_RS15560) or (VEIS_RS03655 and VEIS_RS03670 and VEIS_RS03675 and VEIS_RS03995 and VEIS_RS20755 and VEIS_RS00580 and VEIS_RS09625)

43. Dipeptide transport via ABC system (gly-asn), EC 3.A.1.5.-
   H2O [cytosol] + ATP [cytosol] + gly-asn-L [extracellular space] -> ADP [cytosol] + Phosphate [cytosol] + H+ [cytosol] + gly-asn-L [cytosol]
   Genes: (VEIS_RS22910 and VEIS_RS10085 and VEIS_RS10930 and VEIS_RS00585 and VEIS_RS09105 and VEIS_RS20775 and VEIS_RS24075 and VEIS_RS04605 and VEIS_RS16175 and VEIS_RS18605) or (VEIS_RS03665 and VEIS_RS18450 and VEIS_RS20765 and VEIS_RS20575) or (VEIS_RS10080 and VEIS_RS09640 and VEIS_RS15575 and VEIS_RS06340 and VEIS_RS04610 and VEIS_RS16620 and VEIS_RS16170 and VEIS_RS18615 and VEIS_RS10925 and VEIS_RS00590 and VEIS_RS02070 and VEIS_RS09110) or (VEIS_RS22930 and VEIS_RS16630 and VEIS_RS21745 and VEIS_RS22890 and VEIS_RS10920 and VEIS_RS04625 and VEIS_RS10100 and VEIS_RS19955 and VEIS_RS24085 and VEIS_RS15560) or (VEIS_RS03655 and VEIS_RS03670 and VEIS_RS03675 and VEIS_RS03995 and VEIS_RS20755 and VEIS_RS00580 and VEIS_RS09625)

44. oligopeptide-transporting ATPase, EC 3.6.3.23, 3.A.1.5.-
   H2O [cytosol] + ATP [cytosol] + Ala-His [extracellular space] -> ADP [cytosol] + Phosphate [cytosol] + H+ [cytosol] + Ala-His [cytosol]
   Genes: (VEIS_RS18605 and VEIS_RS22910 and VEIS_RS10930 and VEIS_RS00585 and VEIS_RS09105 and VEIS_RS20775 and VEIS_RS24075 and VEIS_RS04605 and VEIS_RS16175 and VEIS_RS10085) or (VEIS_RS03665 and VEIS_RS18450 and VEIS_RS20765 and VEIS_RS20575) or (VEIS_RS10080 and VEIS_RS09640 and VEIS_RS15575 and VEIS_RS06340 and VEIS_RS04610 and VEIS_RS16620 and VEIS_RS16170 and VEIS_RS18615 and VEIS_RS10925 and VEIS_RS00590 and VEIS_RS02070 and VEIS_RS09110) or (VEIS_RS22930 and VEIS_RS16630 and VEIS_RS21745 and VEIS_RS22890 and VEIS_RS10100 and VEIS_RS10920 and VEIS_RS04625 and VEIS_RS19955 and VEIS_RS24085 and VEIS_RS15560) or (VEIS_RS03655 and VEIS_RS03670 and VEIS_RS20755 and VEIS_RS03995 and VEIS_RS03675 and VEIS_RS00580 and VEIS_RS09625)

45. PHEt6, EC 2.A.3.1.-
   L-Phenylalanine [extracellular space] + H+ [extracellular space] <-> L-Phenylalanine [cytosol] + H+ [cytosol]
   Genes: VEIS_RS13795

46. CO2 transporter via diffusion
   CO2 [extracellular space] <-> CO2 [cytosol]

47. Copper transport via ABC system
   H2O [cytosol] + ATP [cytosol] + Cu2+ [extracellular space] -> ADP [cytosol] + Phosphate [cytosol] + Cu2+ [cytosol] + H+ [cytosol]
   Genes: VEIS_RS05215

48. Copper-transporting ATPase, EC 3.6.3.-, 3.6.3.4, 3.A.3.-.-
   H2O [cytosol] + ATP [cytosol] + Cu2+ [cytosol] -> ADP [cytosol] + Phosphate [cytosol] + Cu2+ [extracellular space] + H+ [cytosol]
   Genes: VEIS_RS05215

49. Mg2+-importing ATPase, EC 3.6.3.2, 7.2.2.m
   H2O [cytosol] + ATP [cytosol] + Mg [extracellular space] -> ADP [cytosol] + Phosphate [cytosol] + H+ [cytosol] + Mg [cytosol]

50. magnesium transport in/out via permease (no H+), EC 1.A.35.-.-
   Mg [cytosol] <-> Mg [extracellular space]
   Genes: VEIS_RS01930 and corA [VEIS_RS12430]

Genes: VEIS_RS10675, VEIS_RS23340, VEIS_RS05215, VEIS_RS18605, VEIS_RS22910, VEIS_RS10930, VEIS_RS00585, VEIS_RS09105, VEIS_RS20775, VEIS_RS24075, VEIS_RS04605, VEIS_RS16175, VEIS_RS10085, VEIS_RS03665, VEIS_RS18450, VEIS_RS20765, VEIS_RS20575, VEIS_RS10080, VEIS_RS09640, VEIS_RS15575, VEIS_RS06340, VEIS_RS04610, VEIS_RS16620, VEIS_RS16170, VEIS_RS18615, VEIS_RS10925, VEIS_RS00590, VEIS_RS02070, VEIS_RS09110, VEIS_RS22930, VEIS_RS16630, VEIS_RS22890, VEIS_RS21745, VEIS_RS10100, VEIS_RS04625, VEIS_RS10920, VEIS_RS19955, VEIS_RS24085, VEIS_RS15560, VEIS_RS03655, VEIS_RS03670, VEIS_RS20755, VEIS_RS03995, VEIS_RS03675, VEIS_RS00580, VEIS_RS09625, ptsP, VEIS_RS10470, VEIS_RS16100, VEIS_RS04080, VEIS_RS01915, VEIS_RS01910, VEIS_RS03755, sdhC, petA, VEIS_RS19045, VEIS_RS20095, VEIS_RS23130, VEIS_RS14800, VEIS_RS23135, VEIS_RS23125, VEIS_RS04105, VEIS_RS07470, VEIS_RS00285, VEIS_RS07205, VEIS_RS07195, VEIS_RS10165, VEIS_RS07475, VEIS_RS17410, VEIS_RS04340, VEIS_RS13075, VEIS_RS17415, VEIS_RS13080, VEIS_RS10410, VEIS_RS15995, VEIS_RS09920, VEIS_RS05350, VEIS_RS10420, VEIS_RS09905, VEIS_RS09910, VEIS_RS10160, VEIS_RS10005, VEIS_RS10010, VEIS_RS15915, VEIS_RS16580, VEIS_RS10415, VEIS_RS17150, VEIS_RS17140, VEIS_RS13215, VEIS_RS04330, VEIS_RS09915, VEIS_RS07465, VEIS_RS17420, VEIS_RS20910, VEIS_RS04100, VEIS_RS08180, VEIS_RS04335, VEIS_RS13210, VEIS_RS15920, VEIS_RS01930, corA, VEIS_RS22400, VEIS_RS10400, ctaD, coxB, VEIS_RS06740, VEIS_RS13795

Subsystem: Transport